AGORA2 Streptococcus sobrinus TCI 13: Purine catabolism
Organism: Streptococcus sobrinus TCI 13
9 reactions and 9 genes.

- 5-amino-1-(5-phospho-D-ribosyl)imidazole-4-carboxylate + H+ → 5-amino-1-(5-phospho-D-ribosyl)imidazole + CO2 in the cytosol. 5aizc decarboxylase (EC 4.1.1.21), encoded by (IYW_RS0109405 and IYW_RS0109400) or IYW_RS0109405 or IYW_RS0109400. MetaNetX MNXR81638.
- Adenosine + H2O + H+ → Inosine + Ammonium in the cytosol. Adenosine Deaminase (EC 3.5.4.4), encoded by IYW_RS0106690. Rhea 24411; KEGG R01560; MetaNetX MNXR95432.
- Inosine + phosphate ⇌ Hypoxanthine + alpha-D-Ribose 1-phosphate in the cytosol. Purine-Nucleoside Phosphorylase (Inosine) (EC 2.4.2.1, 2.4.2.15), encoded by IYW_RS0106015 or IYW_RS0106030 or IYW_RS0109390. Rhea 27649; KEGG R01863; MetaNetX MNXR103347.
- Deoxyinosine + phosphate ⇌ 2-Deoxy-D-ribose 1-phosphate + Hypoxanthine in the cytosol. Purine-Nucleoside Phosphorylase (Deoxyinosine) (EC 2.4.2.1, 2.4.2.4), encoded by IYW_RS0106015 or IYW_RS0109390 or IYW_RS0106030. Rhea 27753; KEGG R02748; MetaNetX MNXR103348.
- 2-deoxyadenosine + phosphate ⇌ 2-Deoxy-D-ribose 1-phosphate + Adenine in the cytosol. Purine-Nucleoside Phosphorylase (Deoxyadenosine) (EC 2.4.2.1), encoded by IYW_RS0106030 or IYW_RS0109390 or IYW_RS0106015. Rhea 27745; KEGG R02557; MetaNetX MNXR103344.
- Deoxyguanosine + phosphate ⇌ 2-Deoxy-D-ribose 1-phosphate + Guanine in the cytosol. Purine-Nucleoside Phosphorylase (Deoxyguanosine) (EC 2.4.2.1, 2.4.2.4), encoded by IYW_RS0106015 or IYW_RS0106030 or IYW_RS0109390. Rhea 27741; KEGG R01969; MetaNetX MNXR103346.
- Guanosine + phosphate ⇌ Guanine + alpha-D-Ribose 1-phosphate in the cytosol. Purine-Nucleoside Phosphorylase (Guanosine) (EC 2.4.2.1, 2.4.2.15), encoded by IYW_RS0106015 or IYW_RS0106030 or IYW_RS0109390. Rhea 13236; KEGG R02147; MetaNetX MNXR103345.
- H2O + IMP → Inosine + phosphate in the cytosol. 5-Nucleotidase (IMP) (EC 3.1.3.5, 3.1.3.99), encoded by IYW_RS0108275 or IYW_RS0100275. Rhea 27721; KEGG R01126; MetaNetX MNXR102030.
- 5-Phospho-alpha-D-ribose 1-diphosphate + Xanthine → Diphosphate + Xanthosine 5-phosphate in the cytosol. xanthine phosphoribosyltransferase (EC 2.4.2.22, 2.4.2.8), encoded by IYW_RS0100190. KEGG R02142; MetaNetX MNXR105243.